Microbial metabolism in diverse environments - Billgrantia tianxiuensis (part 2 of 3)
KEGG pathway htx01120
Organism: Billgrantia tianxiuensis (Prokaryotes > Bacteria > other Gammaproteobacteria > Billgrantia)
The steps and any description are KEGG's general ones. This genome's genes are matched to them by orthology.
Only part of this genome's gene assignments is listed here.

Further reactions
- Acetoacetyl-CoA <=> (R)-3-Hydroxybutanoyl-CoA. (R)-3-Hydroxybutanoyl-CoA + NADP+ <=> Acetoacetyl-CoA + NADPH + H+ (R01977, EC 1.1.1.36). Catalysed by acetoacetyl-CoA reductase: phbB (EKK97_02670).
- Oxaloacetate + Acetyl-CoA <=> Citrate. Citrate + CoA <=> Acetyl-CoA + H2O + Oxaloacetate (R00351, EC 2.3.3.1, 2.3.3.5). Catalysed by citrate synthase: gltA (EKK97_07610); 2-methylcitrate synthase: EKK97_15990.
- Isocitrate <=> Oxalosuccinate. Isocitrate + NADP+ <=> Oxalosuccinate + NADPH + H+ (R01899, EC 1.1.1.42). Catalysed by isocitrate dehydrogenase: EKK97_07910, EKK97_07915.
- Oxalosuccinate <=> 2-Oxoglutarate. Oxalosuccinate <=> 2-Oxoglutarate + CO2 (R00268, EC 1.1.1.42). Catalysed by isocitrate dehydrogenase: EKK97_07910, EKK97_07915.
- 2-Oxoglutarate <=> L-Glutamate. L-Glutamate + NADP+ + H2O <=> 2-Oxoglutarate + Ammonia + NADPH + H+ (R00248, EC 1.4.1.13, 1.4.1.4). Catalysed by glutamate dehydrogenase (NADP+): EKK97_15940, EKK97_20075; glutamate synthase (NADPH) small chain: EKK97_03265.
- 5-Oxopentanoate <=> Glutarate. 5-Oxopentanoate + NAD+ + H2O <=> Glutarate + NADH + H+ (R02401, EC 1.2.1.20). Catalysed by succinate-semialdehyde dehydrogenase / glutarate-semialdehyde dehydrogenase: EKK97_07795, EKK97_14685, EKK97_16785.
- (S)-2-Hydroxyglutarate <=> 2-Oxoglutarate. (S)-2-Hydroxyglutarate + Quinone <=> 2-Oxoglutarate + Hydroquinone (R12217, EC 1.1.5.13). Catalysed by (S)-2-hydroxyglutarate dehydrogenase: EKK97_22895.
- Glutaryl-CoA <=> Crotonoyl-CoA. Glutaryl-CoA + Electron-transferring flavoprotein <=> Crotonoyl-CoA + Reduced electron-transferring flavoprotein + CO2 (R02488, EC 1.3.8.6). Catalysed by glutaryl-CoA dehydrogenase: EKK97_10725.
- L-Lysine <=> D-Lysine (R00460, EC 5.1.1.10). Catalysed by amino-acid racemase: EKK97_04350.
- L-Pipecolate <=> (S)-2,3,4,5-Tetrahydropyridine-2-carboxylate. (S)-2,3,4,5-Tetrahydropyridine-2-carboxylate <=> L-Pipecolate (R08414). Catalysed by L-pipecolate oxidase: EKK97_10680.
- L-2-Aminoadipate <=> 2-Oxoadipate. L-2-Aminoadipate + 2-Oxoglutarate <=> 2-Oxoadipate + L-Glutamate (R01939, EC 2.6.1.39). Catalysed by 2-aminoadipate transaminase: EKK97_10645.
- 2-Oxoadipate <=> (R)-2-Hydroxyglutarate. 2-Oxoadipate + Oxygen <=> (R)-2-Hydroxyglutarate + CO2 (R13011, EC 1.13.11.93). Catalysed by 2-oxoadipate dioxygenase/decarboxylase: EKK97_10650.
- trans-3-Hydroxycinnamate <=> trans-2,3-Dihydroxycinnamate. trans-3-Hydroxycinnamate + Oxygen + NADH + H+ <=> trans-2,3-Dihydroxycinnamate + H2O + NAD+ (R06787, EC 1.14.13.127). Catalysed by 3-(3-hydroxy-phenyl)propionate hydroxylase: EKK97_00550.
- 4-Methylbenzyl alcohol <=> p-Tolualdehyde. 4-Methylbenzyl alcohol + NAD+ <=> p-Tolualdehyde + NADH + H+ (R05282, EC 1.1.1.90). Catalysed by aryl-alcohol dehydrogenase: EKK97_21205.
- 2-Methylbenzyl alcohol <=> 2-Methylbenzaldehyde. 2-Methylbenzyl alcohol + NAD+ <=> 2-Methylbenzaldehyde + NADH + H+ (R05348, EC 1.1.1.90). Catalysed by aryl-alcohol dehydrogenase: EKK97_21205.
- 3-Methylbenzyl alcohol <=> 3-Methylbenzaldehyde. 3-Methylbenzyl alcohol + NAD+ <=> 3-Methylbenzaldehyde + NADH + H+ (R05347, EC 1.1.1.90). Catalysed by aryl-alcohol dehydrogenase: EKK97_21205.
- Phenylacetic acid <=> Phenylacetyl-CoA. ATP + Phenylacetic acid + CoA <=> AMP + Diphosphate + Phenylacetyl-CoA (R02539, EC 6.2.1.30). Catalysed by phenylacetate-CoA ligase: paaF (EKK97_00445).
- Phenylacetyl-CoA <=> 2-(1,2-Epoxy-1,2-dihydrophenyl)acetyl-CoA. Phenylacetyl-CoA + Oxygen + NADPH + H+ <=> 2-(1,2-Epoxy-1,2-dihydrophenyl)acetyl-CoA + H2O + NADP+ (R09838, EC 1.14.13.149). Catalysed by ring-1,2-phenylacetyl-CoA epoxidase subunit PaaA: EKK97_00440; ring-1,2-phenylacetyl-CoA epoxidase subunit PaaC: paaI (EKK97_00430); ring-1,2-phenylacetyl-CoA epoxidase subunit PaaD: paaJ (EKK97_00425); ring-1,2-phenylacetyl-CoA epoxidase subunit PaaE: paaK (EKK97_00420).
- 5-Carboxy-2-pentenoyl-CoA <=> (3S)-3-Hydroxyadipyl-CoA. 5-Carboxy-2-pentenoyl-CoA + H2O <=> (3S)-3-Hydroxyadipyl-CoA (R06942, EC 4.2.1.17). Catalysed by 3-hydroxyacyl-CoA dehydrogenase / enoyl-CoA hydratase / 3-hydroxybutyryl-CoA epimerase / enoyl-CoA isomerase: fadB.
- (3S)-3-Hydroxyadipyl-CoA <=> 3-Oxoadipyl-CoA. (3S)-3-Hydroxyadipyl-CoA + NAD+ <=> 3-Oxoadipyl-CoA + NADH + H+ (R06941, EC 1.1.1.157, 1.1.1.35). Catalysed by 3-hydroxybutyryl-CoA dehydrogenase: paaC (EKK97_00460), EKK97_07200, EKK97_11585; 3-hydroxyacyl-CoA dehydrogenase / enoyl-CoA hydratase / 3-hydroxybutyryl-CoA epimerase / enoyl-CoA isomerase: fadB.
- 3-Oxoadipyl-CoA <=> Succinyl-CoA. Succinyl-CoA + Acetyl-CoA <=> CoA + 3-Oxoadipyl-CoA (R00829, EC 2.3.1.16, 2.3.1.174). Catalysed by acetyl-CoA acyltransferase: EKK97_08290, fadA, EKK97_21270; 3-oxoadipyl-CoA thiolase: pcaF (EKK97_00450), pcaF (EKK97_21445).
- Acetate <=> Acetyl-CoA. ATP + Acetate + CoA <=> AMP + Diphosphate + Acetyl-CoA (R00235, EC 6.2.1.1). Catalysed by acetyl-CoA synthetase: acs (EKK97_05250).
- 10-Formyltetrahydrofolate <=> 5,10-Methenyltetrahydrofolate. 5,10-Methenyltetrahydrofolate + H2O <=> 10-Formyltetrahydrofolate + H+ (R01655, EC 3.5.4.9). Catalysed by methylenetetrahydrofolate dehydrogenase (NADP+) / methenyltetrahydrofolate cyclohydrolase: folD (EKK97_01175), folD (EKK97_11380).
- 5,10-Methenyltetrahydrofolate <=> 5,10-Methylenetetrahydrofolate. 5,10-Methylenetetrahydrofolate + NADP+ <=> 5,10-Methenyltetrahydrofolate + NADPH (R01220, EC 1.5.1.5). Catalysed by methylenetetrahydrofolate dehydrogenase (NADP+) / methenyltetrahydrofolate cyclohydrolase: folD.
- 5,10-Methylenetetrahydrofolate <=> 5-Methyltetrahydrofolate. 5-Methyltetrahydrofolate + NAD+ <=> 5,10-Methylenetetrahydrofolate + NADH + H+ (R07168, EC 1.5.1.54). Catalysed by methylenetetrahydrofolate reductase (NADH): EKK97_01145, metF (EKK97_02425).
- (2R)-3-Sulfolactate <=> 3-Sulfopyruvate. (2R)-3-Sulfolactate + NAD+ <=> 3-Sulfopyruvate + NADH + H+ (R07136, EC 1.1.1.37). Catalysed by malate dehydrogenase: EKK97_16985.
- D-Galactonate <=> 2-Dehydro-3-deoxy-D-galactonate. D-Galactonate <=> 2-Dehydro-3-deoxy-D-galactonate + H2O (R03033, EC 4.2.1.6). Catalysed by galactonate dehydratase: EKK97_17530.
- 3-Oxopropanoate <=> Acetyl-CoA. 3-Oxopropanoate + CoA + NAD+ <=> Acetyl-CoA + CO2 + NADH + H+ (R00705, EC 1.2.1.18, 1.2.1.27). Catalysed by malonate-semialdehyde dehydrogenase (acetylating) / methylmalonate-semialdehyde dehydrogenase: EKK97_06285, EKK97_10655, EKK97_18950.
- 3-Oxopropanoate <=> Acetyl-CoA. 3-Oxopropanoate + CoA + NADP+ <=> Acetyl-CoA + CO2 + NADPH + H+ (R00706, EC 1.2.1.18). Catalysed by malonate-semialdehyde dehydrogenase (acetylating) / methylmalonate-semialdehyde dehydrogenase: EKK97_06285, EKK97_10655, EKK97_18950.
- D-Fructose 6-phosphate <=> D-Fructose 1,6-bisphosphate. ATP + D-Fructose 6-phosphate <=> ADP + D-Fructose 1,6-bisphosphate (R00756, EC 2.7.1.11). Catalysed by ATP-dependent phosphofructokinase / diphosphate-dependent phosphofructokinase: EKK97_14635.
- Oxaloacetate <=> Phosphoenolpyruvate. ATP + Oxaloacetate <=> ADP + Phosphoenolpyruvate + CO2 (R00341, EC 4.1.1.49). Catalysed by phosphoenolpyruvate carboxykinase (ATP): EKK97_17120.
- (S)-Malate <=> Pyruvate + CO2. (S)-Malate + NADP+ <=> Pyruvate + CO2 + NADPH + H+ (R00216, EC 1.1.1.40). Catalysed by malate dehydrogenase (oxaloacetate-decarboxylating)(NADP+): EKK97_03210.
- Benzyl alcohol <=> Benzaldehyde. Benzyl alcohol + NAD+ <=> Benzaldehyde + NADH + H+ (R01763, EC 1.1.1.90). Catalysed by aryl-alcohol dehydrogenase: EKK97_21205.
- Nitrite <=> Ammonia. Ammonia + 3 NADP+ + 2 H2O <=> Nitrite + 3 NADPH + 3 H+ (R00789, EC 1.7.1.4). Catalysed by nitrite reductase [NAD(P)H] large subunit: EKK97_06570.
- Methanol <=> Formaldehyde. Methanol + 2 Ferricytochrome cL <=> Formaldehyde + 2 Ferrocytochrome cL + 2 H+ (R01146, EC 1.1.2.10). Catalysed by lanthanide-dependent methanol dehydrogenase: EKK97_20930.
- Hydrogen sulfide <=> Sulfur. Hydrogen sulfide + 2 Ferricytochrome c <=> Sulfur + 2 Ferrocytochrome c + 2 H+ (R09499, EC 1.8.2.3). Catalysed by sulfide dehydrogenase [flavocytochrome c] flavoprotein chain: EKK97_18190; cytochrome subunit of sulfide dehydrogenase: EKK97_18185.
- Acetaldehyde <=> Acetate. Acetaldehyde + NAD+ + H2O <=> Acetate + NADH + H+ (R00710, EC 1.2.1.3). Catalysed by aldehyde dehydrogenase (NAD+): EKK97_16615, EKK97_18660, EKK97_23045.
- Acetate <=> Acetyl-CoA. ATP + Acetate + CoA <=> ADP + Acetyl-CoA + Orthophosphate (R00229, EC 6.2.1.13). Catalysed by acetate---CoA ligase (ADP-forming): EKK97_15335.
- Acetaldehyde <=> Acetate. Acetaldehyde + NADP+ + H2O <=> Acetate + NADPH + H+ (R00711, EC 1.2.1.-). Catalysed by aldehyde dehydrogenase: EKK97_18040.
- Glycolate <=> Glyoxylate. Glycolate + NADP+ <=> Glyoxylate + NADPH + H+ (R00465, EC 1.1.1.79). Catalysed by glyoxylate/hydroxypyruvate reductase: EKK97_16755, EKK97_17880.
- Glycolate <=> Glyoxylate. Glycolate + Oxygen <=> Glyoxylate + Hydrogen peroxide (R00475, EC 1.1.3.15). Catalysed by glycolate dehydrogenase FAD-linked subunit: glcD (EKK97_18530); glycolate dehydrogenase FAD-binding subunit: glcE (EKK97_18535); glycolate dehydrogenase iron-sulfur subunit: EKK97_18540.
- Glycolate <=> Glyoxylate. Glycolate + Acceptor <=> Glyoxylate + Reduced acceptor (R00476, EC 1.1.99.14). Catalysed by glycolate dehydrogenase FAD-linked subunit: glcD; glycolate dehydrogenase FAD-binding subunit: glcE; glycolate dehydrogenase iron-sulfur subunit: EKK97_18540.
- Fumarate + Acetoacetate <=> 4-Fumarylacetoacetate. Acetoacetate + Fumarate <=> 4-Fumarylacetoacetate + H2O (R01364, EC 3.7.1.2). Catalysed by fumarylacetoacetate (FAA) hydrolase: EKK97_00535.
- (S)-Malate <=> Glyoxylate. (S)-Malate + CoA <=> Acetyl-CoA + H2O + Glyoxylate (R00472, EC 2.3.3.9). Catalysed by malate synthase: EKK97_22560.
- Pyruvate <=> Phosphoenolpyruvate. ATP + Pyruvate <=> ADP + Phosphoenolpyruvate (R00200, EC 2.7.1.40). Catalysed by pyruvate kinase: pyk (EKK97_18275), pyk (EKK97_22295).
- Pyruvate <=> Acetyl-CoA. Pyruvate + CoA + NAD+ <=> Acetyl-CoA + CO2 + NADH + H+ (R00209, EC 1.2.1.104). Catalysed by pyruvate dehydrogenase E1 component: aceE (EKK97_05205); dihydrolipoyl dehydrogenase: lpdA (EKK97_07645); pyruvate dehydrogenase E2 component (dihydrolipoyllysine-residue acetyltransferase): EKK97_05210, EKK97_09940.
- Succinate semialdehyde <=> Succinate. Succinate semialdehyde + NAD+ + H2O <=> Succinate + NADH + H+ (R00713, EC 1.2.1.16). Catalysed by succinate-semialdehyde dehydrogenase / glutarate-semialdehyde dehydrogenase: EKK97_07795, EKK97_14685, EKK97_16785.
- Succinate semialdehyde <=> Succinate. Succinate semialdehyde + NADP+ + H2O <=> Succinate + NADPH + H+ (R00714, EC 1.2.1.16, 1.2.1.79). Catalysed by succinate-semialdehyde dehydrogenase / glutarate-semialdehyde dehydrogenase: EKK97_07795, EKK97_14685, EKK97_16785.
- (S)-3-Hydroxybutanoyl-CoA <=> Acetoacetyl-CoA. (S)-3-Hydroxybutanoyl-CoA + NADP+ <=> Acetoacetyl-CoA + NADPH + H+ (R01976, EC 1.1.1.157). Catalysed by 3-hydroxybutyryl-CoA dehydrogenase: paaC, EKK97_07200, EKK97_11585.
- 3-Methyl-cis,cis-hexadienedioate <=> 3-Methylmuconolactone (R09229, EC 5.5.1.1). Catalysed by muconate cycloisomerase: EKK97_21125.
- L-Glutamate <=> L-Glutamine. 2 L-Glutamate + NADP+ <=> L-Glutamine + 2-Oxoglutarate + NADPH + H+ (R00114, EC 1.4.1.13). Catalysed by glutamate synthase (NADPH) small chain: EKK97_03265.
- L-Glutamate <=> 2-Oxoglutarate. L-Glutamate + NAD+ + H2O <=> 2-Oxoglutarate + Ammonia + NADH + H+ (R00243, EC 1.4.1.2). Catalysed by glutamate dehydrogenase: EKK97_07975.
- 2-Oxoglutarate <=> Succinyl-CoA. 2-Oxoglutarate + CoA + NAD+ <=> Succinyl-CoA + CO2 + NADH + H+ (R08549, EC 1.2.1.105). Catalysed by dihydrolipoyl dehydrogenase: lpdA.
- 4-Aminobutanoate <=> Succinate semialdehyde. 4-Aminobutanoate + 2-Oxoglutarate <=> Succinate semialdehyde + L-Glutamate (R01648, EC 2.6.1.19). Catalysed by 4-aminobutyrate aminotransferase: gabT (EKK97_07790).
- L-Glutamyl-tRNA(Glu) <=> (S)-4-Amino-5-oxopentanoate. L-Glutamyl-tRNA(Glu) + NADPH + H+ <=> (S)-4-Amino-5-oxopentanoate + tRNA(Glu) + NADP+ (R04109, EC 1.2.1.70). Catalysed by glutamyl-tRNA reductase: EKK97_15215.
- (S)-4-Amino-5-oxopentanoate <=> 5-Aminolevulinate. 5-Aminolevulinate <=> (S)-4-Amino-5-oxopentanoate (R02272, EC 5.4.3.8). Catalysed by glutamate-1-semialdehyde 2,1-aminomutase: hemL (EKK97_23335).
- 5-Aminolevulinate <=> Porphobilinogen. 2 5-Aminolevulinate <=> Porphobilinogen + 2 H2O (R00036, EC 4.2.1.24). Catalysed by porphobilinogen synthase: hemB (EKK97_03130).
- Porphobilinogen <=> Hydroxymethylbilane. 4 Porphobilinogen + H2O <=> Hydroxymethylbilane + 4 Ammonia (R00084, EC 2.5.1.61). Catalysed by hydroxymethylbilane synthase: EKK97_22350.
- Hydroxymethylbilane <=> Uroporphyrinogen III. Hydroxymethylbilane <=> Uroporphyrinogen III + H2O (R03165, EC 4.2.1.75). Catalysed by uroporphyrinogen-III synthase: EKK97_22345.
- Uroporphyrinogen III <=> Precorrin 2. 2 S-Adenosyl-L-methionine + Uroporphyrinogen III <=> 2 S-Adenosyl-L-homocysteine + Precorrin 2 (R03194, EC 2.1.1.107). Catalysed by uroporphyrin-III C-methyltransferase / precorrin-2 dehydrogenase / sirohydrochlorin ferrochelatase: cobA (EKK97_01270); uroporphyrin-III C-methyltransferase: cobA (EKK97_06590); uroporphyrin-III C-methyltransferase: EKK97_22340.
- Precorrin 2 <=> Sirohydrochlorin. Precorrin 2 + NAD+ <=> Sirohydrochlorin + NADH + H+ (R03947, EC 1.3.1.76). Catalysed by uroporphyrin-III C-methyltransferase / precorrin-2 dehydrogenase / sirohydrochlorin ferrochelatase: cobA.
- Isocitrate <=> Glyoxylate. Isocitrate <=> Succinate + Glyoxylate (R00479, EC 4.1.3.1). Catalysed by isocitrate/methylisocitrate lyase: EKK97_07850.
- 3-Phospho-D-glycerate <=> 3-Phosphonooxypyruvate. 3-Phospho-D-glycerate + NAD+ <=> 3-Phosphonooxypyruvate + NADH + H+ (R01513, EC 1.1.1.95). Catalysed by D-3-phosphoglycerate dehydrogenase / 2-oxoglutarate reductase: EKK97_00610, EKK97_19060.
- Glycerone phosphate <=> Methylglyoxal. Glycerone phosphate <=> Methylglyoxal + Orthophosphate (R01016, EC 4.2.3.3). Catalysed by methylglyoxal synthase: EKK97_22300.
- D-Fructose 6-phosphate <=> D-Fructose 1,6-bisphosphate. Diphosphate + D-Fructose 6-phosphate <=> Orthophosphate + D-Fructose 1,6-bisphosphate (R00764, EC 2.7.1.90). Catalysed by ATP-dependent phosphofructokinase / diphosphate-dependent phosphofructokinase: EKK97_14635.
- D-Ribose 5-phosphate <=> 5-Phospho-alpha-D-ribose 1-diphosphate. ATP + D-Ribose 5-phosphate <=> AMP + 5-Phospho-alpha-D-ribose 1-diphosphate (R01049, EC 2.7.6.1). Catalysed by ribose-phosphate pyrophosphokinase: EKK97_15235, prs (EKK97_15810).
- L-Lysine <=> N6-Hydroxy-L-lysine. L-Lysine + Oxygen + NADPH + H+ <=> N6-Hydroxy-L-lysine + NADP+ + H2O (R00448, EC 1.14.13.59). Catalysed by lysine N6-hydroxylase: EKK97_08780.
- N6-Hydroxy-L-lysine <=> N6-Acetyl-N6-hydroxy-L-lysine. Acetyl-CoA + N6-Hydroxy-L-lysine <=> CoA + N6-Acetyl-N6-hydroxy-L-lysine (R03168, EC 2.3.1.102). Catalysed by acetyl CoA:N6-hydroxylysine acetyl transferase: EKK97_08790.
- N6-Acetyl-N6-hydroxy-L-lysine <=> N2-Citryl-N6-acetyl-N6-hydroxy-L-lysine. Citrate + N6-Acetyl-N6-hydroxy-L-lysine + ATP <=> N2-Citryl-N6-acetyl-N6-hydroxy-L-lysine + AMP + Diphosphate (R10090, EC 6.3.2.38). Catalysed by N2-citryl-N6-acetyl-N6-hydroxylysine synthase: EKK97_08795.
- N2-Citryl-N6-acetyl-N6-hydroxy-L-lysine <=> Aerobactin. N2-Citryl-N6-acetyl-N6-hydroxy-L-lysine + N6-Acetyl-N6-hydroxy-L-lysine + ATP <=> Aerobactin + AMP + Diphosphate (R10091, EC 6.3.2.39). Catalysed by aerobactin synthase: EKK97_08785.
- Glutaconyl-1-CoA <=> Crotonoyl-CoA. Glutaconyl-1-CoA <=> Crotonoyl-CoA + CO2 (R03028, EC 1.3.8.6, 7.2.4.5). Catalysed by carboxybiotin decarboxylase: EKK97_03365.
- L-Serine <=> O-Acetyl-L-serine. L-Serine + Acetyl-CoA <=> O-Acetyl-L-serine + CoA (R00586, EC 2.3.1.30). Catalysed by serine O-acetyltransferase: cysE (EKK97_19820).
- Hydrogen sulfide + O-Acetyl-L-serine <=> Acetate + L-Cysteine. O-Acetyl-L-serine + Hydrogen sulfide <=> L-Cysteine + Acetate (R00897, EC 2.5.1.47). Catalysed by cysteine synthase: cysK (EKK97_09880).
- L-Serine <=> 5,10-Methylenetetrahydromethanopterin. L-Serine + 5,6,7,8-Tetrahydromethanopterin <=> 5,10-Methylenetetrahydromethanopterin + Glycine + H2O (R09099, EC 2.1.2.1). Catalysed by glycine hydroxymethyltransferase: EKK97_01560, EKK97_17300.
- 2-Phospho-D-glycerate <=> 3-Phospho-D-glycerate (R01518, EC 5.4.2.12). Catalysed by 2,3-bisphosphoglycerate-independent phosphoglycerate mutase: EKK97_00150.
- 6-Phospho-D-gluconate <=> 6-Phospho-2-dehydro-D-gluconate. 6-Phospho-D-gluconate + NAD+ <=> 6-Phospho-2-dehydro-D-gluconate + NADH + H+ (R02032, EC 1.1.1.43). Catalysed by phosphogluconate 2-dehydrogenase: EKK97_02335.
- 6-Phospho-D-gluconate <=> 6-Phospho-2-dehydro-D-gluconate. 6-Phospho-D-gluconate + NADP+ <=> 6-Phospho-2-dehydro-D-gluconate + NADPH + H+ (R02034, EC 1.1.1.43). Catalysed by phosphogluconate 2-dehydrogenase: EKK97_02335.
- alpha-D-Glucose 6-phosphate <=> beta-D-Fructose 6-phosphate (R02740, EC 5.3.1.9). Catalysed by glucose-6-phosphate isomerase: EKK97_16590.
- Toluate <=> cis-1,2-Dihydroxy-4-methylcyclohexa-3,5-diene-1-carboxylate. Toluate + Oxygen + NADPH + H+ <=> cis-1,2-Dihydroxy-4-methylcyclohexa-3,5-diene-1-carboxylate + NADP+ (R05291, EC 1.14.12.-). Catalysed by benzoate/toluate 1,2-dioxygenase subunit alpha: EKK97_21110; benzoate/toluate 1,2-dioxygenase subunit beta: benB; benzoate/toluate 1,2-dioxygenase reductase component: EKK97_21100.
- Homogentisate <=> 4-Maleylacetoacetate. Homogentisate + Oxygen <=> 4-Maleylacetoacetate (R02519, EC 1.13.11.5). Catalysed by homogentisate 1,2-dioxygenase: EKK97_00540.
- 4-Maleylacetoacetate <=> 4-Fumarylacetoacetate (R03181, EC 5.2.1.2). Catalysed by maleylacetoacetate isomerase: maiA (EKK97_00530).
- Benzene-1,2,4-triol <=> 2-Maleylacetate. Benzene-1,2,4-triol + Oxygen <=> 2-Maleylacetate (R03891, EC 1.13.11.37). Catalysed by hydroxyquinol 1,2-dioxygenase: EKK97_21005.
- Benzene-1,2,4-triol <=> 3-Hydroxy-cis,cis-muconate. Benzene-1,2,4-triol + Oxygen <=> 3-Hydroxy-cis,cis-muconate (R04061, EC 1.13.11.37). Catalysed by hydroxyquinol 1,2-dioxygenase: EKK97_21005.
- 4-Hydroxybenzoate <=> Phenol. 4-Hydroxybenzoate <=> Phenol + CO2 (R01238, EC 4.1.1.61). Catalysed by flavin prenyltransferase: EKK97_14625.
- 3,4-Dihydroxybenzoate <=> 3-Carboxy-cis,cis-muconate. 3,4-Dihydroxybenzoate + Oxygen <=> 3-Carboxy-cis,cis-muconate (R01631, EC 1.13.11.3). Catalysed by protocatechuate 3,4-dioxygenase, alpha subunit: pcaG (EKK97_21415); protocatechuate 3,4-dioxygenase, beta subunit: pcaH (EKK97_21420).
- Formate <=> CO2. Formate + NAD+ <=> H+ + CO2 + NADH (R00519, EC 1.17.1.9). Catalysed by formate dehydrogenase major subunit: fdnG (EKK97_22715), EKK97_22785; formate dehydrogenase iron-sulfur subunit: fdxH (EKK97_22720), EKK97_22790; formate dehydrogenase subunit delta: EKK97_22775; formate dehydrogenase subunit gamma: EKK97_22725, EKK97_22795.
- 4-Hydroxybenzoate <=> 3,4-Dihydroxybenzoate. 4-Hydroxybenzoate + Oxygen + NADPH + H+ <=> 3,4-Dihydroxybenzoate + NADP+ + H2O (R01298, EC 1.14.13.2). Catalysed by p-hydroxybenzoate 3-monooxygenase: pobA (EKK97_21165).
- 4-Hydroxybenzoate <=> 4-Hydroxybenzoyl-CoA. 4-Hydroxybenzoyl-CoA + H2O <=> 4-Hydroxybenzoate + CoA (R01301, EC 3.1.2.23). Catalysed by 4-hydroxybenzoyl-CoA thioesterase: ybgC (EKK97_12055), EKK97_17075.
- Benzoate <=> (1R,6S)-1,6-Dihydroxycyclohexa-2,4-diene-1-carboxylate. Benzoate + NADPH + H+ + Oxygen <=> (1R,6S)-1,6-Dihydroxycyclohexa-2,4-diene-1-carboxylate + NADP+ (R05622, EC 1.14.12.10). Catalysed by benzoate/toluate 1,2-dioxygenase subunit alpha: EKK97_21110; benzoate/toluate 1,2-dioxygenase subunit beta: benB; benzoate/toluate 1,2-dioxygenase reductase component: EKK97_21100.
- Formaldehyde <=> Formate. Formaldehyde + NAD+ + H2O <=> Formate + NADH + H+ (R00604, EC 1.2.1.46). Catalysed by glutathione-independent formaldehyde dehydrogenase: fdhA (EKK97_22820).
- Formaldehyde <=> S-(Hydroxymethyl)glutathione. Glutathione + Formaldehyde <=> S-(Hydroxymethyl)glutathione (R06982, EC 4.4.1.22). Catalysed by S-(hydroxymethyl)glutathione synthase: gfa (EKK97_20970).
- S-(Hydroxymethyl)glutathione <=> S-Formylglutathione. S-(Hydroxymethyl)glutathione + NAD+ <=> S-Formylglutathione + NADH + H+ (R06983, EC 1.1.1.284). Catalysed by S-(hydroxymethyl)glutathione dehydrogenase / alcohol dehydrogenase: EKK97_05805, EKK97_20965.
- S-Formylglutathione <=> Formate. S-Formylglutathione + H2O <=> Formate + Glutathione (R00527, EC 3.1.2.12). Catalysed by S-formylglutathione hydrolase: fghA (EKK97_05810).
- Salicylate <=> Catechol. Salicylate + Oxygen + NADH + H+ <=> Catechol + CO2 + NAD+ + H2O (R00818, EC 1.14.13.1). Catalysed by salicylate hydroxylase: salA (EKK97_21235).
- D-Gluconic acid <=> 6-Phospho-D-gluconate. ATP + D-Gluconic acid <=> ADP + 6-Phospho-D-gluconate (R01737, EC 2.7.1.12). Catalysed by gluconokinase: EKK97_09280.
- 2-Keto-D-gluconic acid <=> 6-Phospho-2-dehydro-D-gluconate. ATP + 2-Keto-D-gluconic acid <=> ADP + 6-Phospho-2-dehydro-D-gluconate (R02658, EC 2.7.1.13). Catalysed by dehydrogluconokinase: EKK97_02340.
- 2-Dehydro-3-deoxy-D-gluconate <=> (4S)-4,6-Dihydroxy-2,5-dioxohexanoate. 2-Dehydro-3-deoxy-D-gluconate + NAD+ <=> (4S)-4,6-Dihydroxy-2,5-dioxohexanoate + NADH + H+ (R01542, EC 1.1.1.127). Catalysed by 2-dehydro-3-deoxy-D-gluconate 5-dehydrogenase: kduD (EKK97_12550).
- L-Aspartate 4-semialdehyde <=> (2S,4S)-4-Hydroxy-2,3,4,5-tetrahydrodipicolinate. L-Aspartate 4-semialdehyde + Pyruvate <=> (2S,4S)-4-Hydroxy-2,3,4,5-tetrahydrodipicolinate + H2O (R10147, EC 4.3.3.7). Catalysed by 4-hydroxy-tetrahydrodipicolinate synthase: EKK97_05165.
- Ectoine <=> 5-Hydroxyectoine. Ectoine + 2-Oxoglutarate + Oxygen <=> 5-Hydroxyectoine + Succinate + CO2 (R08050, EC 1.14.11.55). Catalysed by ectoine hydroxylase: thpD (EKK97_15830), thpD (EKK97_21770).
- 5-Hydroxyectoine <=> (2S,3S)-2-Acetamido-3-hydroxy-4-aminobutyrate. 5-Hydroxyectoine + H2O <=> (2S,3S)-2-Acetamido-3-hydroxy-4-aminobutyrate (R13638, EC 3.5.4.44). Catalysed by ectoine hydrolase: doeA.
- (2S,3S)-2-Acetamido-3-hydroxy-4-aminobutyrate <=> 4-Amino-L-allothreonine. (2S,3S)-2-Acetamido-3-hydroxy-4-aminobutyrate + H2O <=> 4-Amino-L-allothreonine + Acetate (R13639, EC 3.5.1.125). Catalysed by N2-acetyl-L-2,4-diaminobutanoate deacetylase: doeB.
- 3-Hydroxypimeloyl-CoA <=> 3-Oxopimeloyl-CoA. 3-Hydroxypimeloyl-CoA + NAD+ <=> 3-Oxopimeloyl-CoA + NADH + H+ (R05305, EC 1.1.1.35). Catalysed by 3-hydroxyacyl-CoA dehydrogenase / enoyl-CoA hydratase / 3-hydroxybutyryl-CoA epimerase / enoyl-CoA isomerase: fadB.
- 3-Oxopimeloyl-CoA <=> Glutaryl-CoA. 3-Oxopimeloyl-CoA + CoA <=> Glutaryl-CoA + Acetyl-CoA (R05586, EC 2.3.1.16). Catalysed by acetyl-CoA acyltransferase: EKK97_08290, fadA, EKK97_21270.
- Xanthine <=> Urate. Xanthine + NAD+ + H2O <=> Urate + NADH + H+ (R02103, EC 1.17.1.4). Catalysed by xanthine dehydrogenase large subunit: xdhB (EKK97_11045).
- 5-Hydroxyisourate <=> 5-Hydroxy-2-oxo-4-ureido-2,5-dihydro-1H-imidazole-5-carboxylate. 5-Hydroxyisourate + H2O <=> 5-Hydroxy-2-oxo-4-ureido-2,5-dihydro-1H-imidazole-5-carboxylate (R06601, EC 3.5.2.17). Catalysed by 5-hydroxyisourate hydrolase: uraH (EKK97_18390).
- (S)-Allantoin <=> Allantoate. (S)-Allantoin + H2O <=> Allantoate (R02425, EC 3.5.2.5). Catalysed by allantoinase: puuE (EKK97_18340).
- Urea <=> HCO3- + Ammonia. Urea + 2 H2O <=> HCO3- + 2 Ammonia (R13420, EC 3.5.1.5). Catalysed by urease subunit alpha: ureC (EKK97_10365); urease subunit beta: EKK97_10360; urease subunit gamma: ureA (EKK97_10355).
- Ammonia <=> L-Glutamine. ATP + L-Glutamate + Ammonia <=> ADP + Orthophosphate + L-Glutamine (R00253, EC 6.3.1.2). Catalysed by glutamine synthetase: EKK97_02175, EKK97_15135, EKK97_18815.
- (S)-Ureidoglycine <=> (S)-Ureidoglycolate. (S)-Ureidoglycine + H2O <=> (S)-Ureidoglycolate + Ammonia (R05554, EC 3.5.3.26). Catalysed by (S)-ureidoglycine aminohydrolase: EKK97_18325.
- (S)-Allantoin <=> (R)(-)-Allantoin (R03925, EC 5.1.99.3). Catalysed by allantoin racemase: EKK97_18345.
